# Metabolic pathways - Anaerotignum sp. MB30-C6 (part 3 of 4)
KEGG pathway anv01100
Organism: Anaerotignum sp. MB30-C6 (Prokaryotes > Bacteria > Clostridia > Anaerotignum)
Genes are placed on KEGG's reference pathway by orthology. The organism may not use every step.

[Biotin biosynthesis, pimeloyl-ACP/CoA => biotin (module M00123, partly present)]
4. 7,8-Diaminononanoate <=> Dethiobiotin. ATP + 7,8-Diaminononanoate + CO2 <=> ADP + Orthophosphate + Dethiobiotin (R03182, EC 6.3.3.3). Catalysed by dethiobiotin synthetase: bioD (RBQ60_08195).
5. Dethiobiotin <=> Biotin. Dethiobiotin + Sulfur donor + 2 S-Adenosyl-L-methionine + 2 e- + 2 H+ <=> Biotin + 2 L-Methionine + 2 5'-Deoxyadenosine (R01078, EC 2.8.1.6). Catalysed by biotin synthase: bioB (RBQ60_08200), hydE (RBQ60_09115).

[Isoleucine biosynthesis, pyruvate => 2-oxobutanoate (module M00535, partly present)]
1. Pyruvate <=> (R)-2-Methylmalate. Reaction R07399. No gene is listed for this step.
2. (R)-2-Methylmalate <=> 2-Methylmaleate. (R)-2-Methylmalate <=> 2-Methylmaleate + H2O (R03896, EC 4.2.1.35). Catalysed by 3-isopropylmalate/(R)-2-methylmalate dehydratase large subunit: leuC; 3-isopropylmalate/(R)-2-methylmalate dehydratase small subunit: leuD.
3. 2-Methylmaleate <=> D-erythro-3-Methylmalate. 2-Methylmaleate + H2O <=> D-erythro-3-Methylmalate (R03898, EC 4.2.1.35). Catalysed by 3-isopropylmalate/(R)-2-methylmalate dehydratase large subunit: leuC; 3-isopropylmalate/(R)-2-methylmalate dehydratase small subunit: leuD.
4. D-erythro-3-Methylmalate <=> 2-Oxobutanoate. 2-Oxobutanoate + CO2 + NADH + H+ <=> D-erythro-3-Methylmalate + NAD+ (R00994, EC 1.1.1.85). Catalysed by 3-isopropylmalate dehydrogenase: leuB.

[Cysteine biosynthesis, methionine => cysteine (module M00609, partly present)]
1. L-Methionine <=> S-Adenosyl-L-methionine. Orthophosphate + Diphosphate + S-Adenosyl-L-methionine <=> ATP + L-Methionine + H2O (R00177, EC 2.5.1.6). Catalysed by S-adenosylmethionine synthetase: metK (RBQ60_06380), metK (RBQ60_13560).
2. S-Adenosyl-L-methionine <=> S-Adenosyl-L-homocysteine. Reaction R10404. No gene is listed for this step.
3. S-Adenosyl-L-homocysteine <=> S-Ribosyl-L-homocysteine. S-Adenosyl-L-homocysteine + H2O <=> S-Ribosyl-L-homocysteine + Adenine (R00194, EC 3.2.2.9). Catalysed by adenosylhomocysteine nucleosidase: RBQ60_01800.
4. S-Ribosyl-L-homocysteine <=> L-Homocysteine. S-Ribosyl-L-homocysteine <=> (S)-4,5-Dihydroxypentane-2,3-dione + L-Homocysteine (R01291, EC 4.4.1.21). Catalysed by S-ribosylhomocysteine lyase: RBQ60_09435, RBQ60_09850.
5. L-Homocysteine <=> L-Cystathionine. Reaction R10305. No gene is listed for this step.
6. L-Cystathionine <=> L-Cysteine. Reaction R01001. No gene is listed for this step.

[Pyrimidine deoxyribonucleotide biosynthesis, UDP => dTTP (module M00938, partly present)]
1. UDP <=> dUDP. Reaction R02018. No gene is listed for this step.
2. dUDP <=> dUTP. Reaction R02331. No gene is listed for this step.
3. dUTP <=> dUMP. dUTP + H2O <=> dUMP + Diphosphate (R02100, EC 3.6.1.23). Catalysed by dUTP diphosphatase: RBQ60_14785.
4. dUMP <=> dTMP. dUMP + 5,10-Methylenetetrahydrofolate <=> Dihydrofolate + dTMP (R02101, EC 2.1.1.45). Catalysed by thymidylate synthase: thyA (RBQ60_00975).
5. dTMP <=> dTDP. ATP + dTMP <=> ADP + dTDP (R02094, EC 2.7.4.9). Catalysed by dTMP kinase: tmk (RBQ60_01630).
6. dTDP <=> dTTP. Reaction R02093. No gene is listed for this step.

[Glycogen degradation, glycogen => glucose-6P (module M00855, partly present)]
1. Starch <=> D-Glucose 1-phosphate. Starch + Orthophosphate <=> Amylose + D-Glucose 1-phosphate (R02111, EC 2.4.1.1). Catalysed by glycogen phosphorylase: RBQ60_14605; 4-alpha-glucanotransferase: malQ (RBQ60_01065).
2. D-Glucose 1-phosphate <=> D-Glucose 6-phosphate (R08639, EC 5.4.2.2). Catalysed by phosphoglucomutase: RBQ60_01005.

[Lipoic acid biosynthesis, plants and bacteria, octanoyl-ACP => dihydrolipoyl-E2/H (module M00881, partly present)]
1. Octanoyl-[acp] <=> [Lipoyl-carrier protein E2]-N6-octanoyl-L-lysine. Reaction R12427. No gene is listed for this step.
2. [Lipoyl-carrier protein E2]-N6-octanoyl-L-lysine <=> Enzyme N6-(dihydrolipoyl)lysine. [Lipoyl-carrier protein E2]-N6-octanoyl-L-lysine + [Fe-S] cluster scaffold protein carrying a [4Fe-4S]2+ cluster + 2 S-Adenosyl-L-methionine + 2 Reduced [2Fe-2S] ferredoxin + 8 H+ <=> Enzyme N6-(dihydrolipoyl)lysine + [Fe-S] cluster scaffold protein + 2 Hydrogen sulfide + 4 Fe2+ + 2 L-Methionine + 2 5'-Deoxyadenosine + 2 Oxidized [2Fe-2S] ferredoxin (R12423, EC 2.8.1.8). Catalysed by lipoyl synthase: lipA (RBQ60_05620).
3. From the substrate of step 1: Octanoyl-[acp] <=> [Glycine cleavage system H]-N6-octanoyl-L-lysine. Reaction R12428. No gene is listed for this step.
4. [Glycine cleavage system H]-N6-octanoyl-L-lysine <=> Dihydrolipoylprotein. [Glycine cleavage system H]-N6-octanoyl-L-lysine + [Fe-S] cluster scaffold protein carrying a [4Fe-4S]2+ cluster + 2 S-Adenosyl-L-methionine + 2 Reduced [2Fe-2S] ferredoxin + 8 H+ <=> Dihydrolipoylprotein + [Fe-S] cluster scaffold protein + 2 Hydrogen sulfide + 4 Fe2+ + 2 L-Methionine + 2 5'-Deoxyadenosine + 2 Oxidized [2Fe-2S] ferredoxin (R12424, EC 2.8.1.8). Catalysed by lipoyl synthase: lipA.

[Guanine ribonucleotide degradation, GMP => Urate (module M00959, partly present)]
1. GMP <=> Guanosine. GMP + H2O <=> Guanosine + Orthophosphate (R01227, EC 3.1.3.5). Catalysed by 5'-nucleotidase / UDP-sugar diphosphatase: RBQ60_10625.
2. Guanosine <=> Guanine. Guanosine + Orthophosphate <=> Guanine + alpha-D-Ribose 1-phosphate (R02147, EC 2.4.2.1). Catalysed by purine-nucleoside phosphorylase: deoD; purine-nucleoside/S-methyl-5'-thioadenosine phosphorylase / adenosine deaminase: pgeF.
3. Guanine <=> Xanthine. Reaction R01676. No gene is listed for this step.
4. Xanthine <=> Urate. Reaction R02103 or R02107. No gene is listed for this step.

[Further reactions]
Hexanoyl-CoA <=> trans-Hex-2-enoyl-CoA. Hexanoyl-CoA + FAD <=> trans-Hex-2-enoyl-CoA + FADH2 (R04751, EC 1.3.8.1). Catalysed by butyryl-CoA dehydrogenase: RBQ60_12715, RBQ60_13815.
Butanoyl-CoA <=> Crotonoyl-CoA. Butanoyl-CoA + FAD <=> FADH2 + Crotonoyl-CoA (R01175, EC 1.3.8.1). Catalysed by butyryl-CoA dehydrogenase: RBQ60_12715, RBQ60_13815.
Crotonoyl-CoA <=> (S)-3-Hydroxybutanoyl-CoA. (S)-3-Hydroxybutanoyl-CoA <=> Crotonoyl-CoA + H2O (R03026, EC 4.2.1.150). Catalysed by short-chain-enoyl-CoA hydratase: RBQ60_09520, RBQ60_09530.
(S)-Methylmalonyl-CoA <=> (R)-Methylmalonyl-CoA. (R)-Methylmalonyl-CoA <=> (S)-Methylmalonyl-CoA (R02765, EC 5.1.99.1). Catalysed by methylmalonyl-CoA/ethylmalonyl-CoA epimerase: RBQ60_07820.
Acetaldehyde <=> Acetyl-CoA. Acetaldehyde + CoA + NAD+ <=> Acetyl-CoA + NADH + H+ (R00228, EC 1.2.1.10). Catalysed by acetaldehyde dehydrogenase / alcohol dehydrogenase: adhE (RBQ60_04315).
Pyruvate <=> Phosphoenolpyruvate. ATP + Pyruvate + Orthophosphate <=> AMP + Phosphoenolpyruvate + Diphosphate (R00206, EC 2.7.9.1). Catalysed by pyruvate, orthophosphate dikinase: ppdK (RBQ60_01460).
Pyruvate <=> Oxaloacetate. ATP + Pyruvate + HCO3- <=> ADP + Orthophosphate + Oxaloacetate (R00344, EC 6.4.1.1). Catalysed by pyruvate carboxylase: RBQ60_05795.
(2S)-Ethylmalonyl-CoA <=> (2R)-Ethylmalonyl-CoA (R09979, EC 5.1.99.1). Catalysed by methylmalonyl-CoA/ethylmalonyl-CoA epimerase: RBQ60_07820.
2-Oxoglutarate <=> L-Glutamate. L-Glutamate + NADP+ + H2O <=> 2-Oxoglutarate + Ammonia + NADPH + H+ (R00248, EC 1.4.1.13, 1.4.1.4). Catalysed by glutamate dehydrogenase (NADP+): gdhA (RBQ60_00780), gdhA (RBQ60_02045); glutamate synthase (NADPH) small chain: gltA (RBQ60_14755).
Dihydropteroate <=> Dihydrofolate. ATP + Dihydropteroate + L-Glutamate <=> ADP + Orthophosphate + Dihydrofolate (R02237, EC 6.3.2.12, 6.3.2.17). Catalysed by dihydrofolate synthase / folylpolyglutamate synthase: RBQ60_06010.
Dihydrofolate <=> Tetrahydrofolate. Tetrahydrofolate + NAD+ <=> Dihydrofolate + NADH + H+ (R00936, EC 1.5.1.3). Catalysed by dihydrofolate reductase: RBQ60_00980.
Dihydrofolate <=> Tetrahydrofolate. Tetrahydrofolate + NADP+ <=> Dihydrofolate + NADPH + H+ (R00939, EC 1.5.1.3). Catalysed by dihydrofolate reductase: RBQ60_00980.
5'-Methylthioadenosine <=> 5-Methylthio-D-ribose. 5'-Methylthioadenosine + H2O <=> Adenine + 5-Methylthio-D-ribose (R01401, EC 3.2.2.9). Catalysed by adenosylhomocysteine nucleosidase: RBQ60_01800.
5'-Methylthioadenosine <=> S-Methyl-5-thio-D-ribose 1-phosphate. 5'-Methylthioadenosine + Orthophosphate <=> Adenine + S-Methyl-5-thio-D-ribose 1-phosphate (R01402, EC 2.4.2.28). Catalysed by purine-nucleoside/S-methyl-5'-thioadenosine phosphorylase / adenosine deaminase: pgeF.
Glutarate <=> Glutaryl-CoA. Glutarate + Succinyl-CoA <=> Glutaryl-CoA + Succinate (R13035, EC 2.8.3.-). Catalysed by glutaryl-CoA transferase: RBQ60_04565.
L-2-Aminoadipate <=> 2-Oxoadipate. L-2-Aminoadipate + 2-Oxoglutarate <=> 2-Oxoadipate + L-Glutamate (R01939, EC 2.6.1.39). Catalysed by 2-aminoadipate transaminase: RBQ60_14905, RBQ60_14910.
D-Glycerate <=> 2-Phospho-D-glycerate. D-Glycerate + ATP <=> 2-Phospho-D-glycerate + ADP (R08572, EC 2.7.1.165). Catalysed by glycerate 2-kinase: RBQ60_10310.
L-Glutamate <=> L-Glutamyl-tRNA(Glu). tRNA(Glu) + L-Glutamate + ATP <=> L-Glutamyl-tRNA(Glu) + Diphosphate + AMP (R05578, EC 6.1.1.17). Catalysed by glutamyl-tRNA synthetase: gltX (RBQ60_00840).
2-Phosphoglycolate <=> Glycolate. 2-Phosphoglycolate + H2O <=> Glycolate + Orthophosphate (R01334, EC 3.1.3.18). Catalysed by phosphoglycolate phosphatase: RBQ60_14895.
Glyoxylate + L-Glutamate <=> 2-Oxoglutarate + Glycine. Glycine + 2-Oxoglutarate <=> Glyoxylate + L-Glutamate (R00372, EC 2.6.1.-). Catalysed by 2-aminoadipate transaminase: RBQ60_14905, RBQ60_14910.
Glyoxylate <=> Glycine. L-Alanine + Glyoxylate <=> Pyruvate + Glycine (R00369, EC 2.6.1.-). Catalysed by 2-aminoadipate transaminase: RBQ60_14905, RBQ60_14910.
Glycine <=> Ammonia. Glycine + Tetrahydrofolate + NAD+ <=> 5,10-Methylenetetrahydrofolate + Ammonia + CO2 + NADH + H+ (R01221, EC 1.4.1.27). Catalysed by dihydrolipoyl dehydrogenase: lpdA.
Uridine <=> alpha-D-Ribose 1-phosphate. Uridine + Orthophosphate <=> Uracil + alpha-D-Ribose 1-phosphate (R01876, EC 2.4.2.2, 2.4.2.3). Catalysed by pyrimidine-nucleoside phosphorylase: RBQ60_11590; uridine phosphorylase: RBQ60_09685.
Cob(II)yrinate a,c diamide <=> Adenosyl cobyrinate a,c diamide. 2 ATP + 2 Cob(II)yrinate a,c diamide + [Reduced NADPH---hemoprotein reductase] <=> 2 Triphosphate + 2 Adenosyl cobyrinate a,c diamide + [Oxidized NADPH---hemoprotein reductase] (R12184, EC 2.5.1.17). Catalysed by cob(I)alamin adenosyltransferase: RBQ60_10785.
N1-(5-Phospho-alpha-D-ribosyl)-5,6-dimethylbenzimidazole <=> alpha-Ribazole. N1-(5-Phospho-alpha-D-ribosyl)-5,6-dimethylbenzimidazole + H2O <=> alpha-Ribazole + Orthophosphate (R04594, EC 3.1.3.73). Catalysed by alpha-ribazole phosphatase: RBQ60_09835.
Phenylacetic acid <=> Phenylacetyl-CoA. ATP + Phenylacetic acid + CoA <=> AMP + Diphosphate + Phenylacetyl-CoA (R02539, EC 6.2.1.30). Catalysed by phenylacetate-CoA ligase: RBQ60_09380.
Nicotinate D-ribonucleotide <=> Deamino-NAD+. ATP + Nicotinate D-ribonucleotide <=> Diphosphate + Deamino-NAD+ (R03005, EC 2.7.7.18). Catalysed by nicotinate-nucleotide adenylyltransferase: nadD (RBQ60_11945).
Deamino-NAD+ <=> NAD+. ATP + Deamino-NAD+ + L-Glutamine + H2O <=> AMP + Diphosphate + NAD+ + L-Glutamate (R00257, EC 6.3.5.1). Catalysed by NAD+ synthase (glutamine-hydrolysing): RBQ60_11285.
Oxaloacetate <=> L-Aspartate. L-Aspartate + 2-Oxoglutarate <=> Oxaloacetate + L-Glutamate (R00355, EC 2.6.1.1). Catalysed by aspartate aminotransferase: RBQ60_02975, RBQ60_10700; aspartate aminotransferase: RBQ60_11060.
Anthraniloyl-CoA <=> 2-Methylquinolin-4-ol. Anthraniloyl-CoA + 2 Malonyl-CoA <=> 2-Methylquinolin-4-ol + 3 CO2 + 3 CoA (R12049, EC 2.3.1.-). Catalysed by acyl carrier protein: acpP (RBQ60_03195), RBQ60_09280, RBQ60_11730.
Indoleglycerol phosphate <=> Indole. Indoleglycerol phosphate <=> Indole + D-Glyceraldehyde 3-phosphate (R02340, EC 4.2.1.20). Catalysed by tryptophan synthase alpha chain: trpA; tryptophan synthase beta chain: trpB; tryptophan synthase beta chain: RBQ60_01265.
2-Oxo-3-hydroxy-4-phosphobutanoate <=> O-Phospho-4-hydroxy-L-threonine. O-Phospho-4-hydroxy-L-threonine + 2-Oxoglutarate <=> 2-Oxo-3-hydroxy-4-phosphobutanoate + L-Glutamate (R05085, EC 2.6.1.52). Catalysed by phosphoserine aminotransferase: serC.
2-Dehydro-3-deoxy-6-phospho-D-gluconate <=> D-Glyceraldehyde 3-phosphate + Pyruvate (R05605, EC 4.1.2.14). Catalysed by 2-dehydro-3-deoxyphosphogluconate aldolase / (4S)-4-hydroxy-2-oxoglutarate aldolase: eda (RBQ60_10450), RBQ60_10460.
Thiamin monophosphate <=> Thiamine. Thiamin monophosphate + H2O <=> Thiamine + Orthophosphate (R02135, EC 3.1.3.100). Catalysed by ribosome biogenesis GTPase / thiamine phosphate phosphatase: rsgA (RBQ60_09195), rsgA (RBQ60_11365).
Thiamine <=> Thiamin diphosphate. ATP + Thiamine <=> AMP + Thiamin diphosphate (R00619, EC 2.7.6.2). Catalysed by thiamine pyrophosphokinase: RBQ60_11355.
L-Threonine <=> 2-Oxobutanoate. L-Threonine <=> 2-Oxobutanoate + Ammonia (R00996, EC 4.3.1.19). Catalysed by threonine dehydratase: RBQ60_04525, ilvA (RBQ60_13075).
Ammonia <=> L-Glutamine. ATP + L-Glutamate + Ammonia <=> ADP + Orthophosphate + L-Glutamine (R00253, EC 6.3.1.2). Catalysed by glutamine synthetase: RBQ60_05445, RBQ60_10420.
Propanoyl-CoA <=> Propenoyl-CoA. Electron-transferring flavoprotein + Propanoyl-CoA <=> Reduced electron-transferring flavoprotein + Propenoyl-CoA (R04432, EC 1.3.8.1). Catalysed by butyryl-CoA dehydrogenase: RBQ60_12715, RBQ60_13815.
L-Serine <=> Pyruvate. L-Serine <=> Pyruvate + Ammonia (R00220, EC 4.3.1.17, 4.3.1.19). Catalysed by L-serine dehydratase: sdaAA (RBQ60_09865), sdaAB (RBQ60_09870); threonine dehydratase: RBQ60_04525, ilvA.
8-Amino-7-(carboxyamino)nonanoate <=> Dethiobiotin. 8-Amino-7-(carboxyamino)nonanoate + ATP <=> Dethiobiotin + ADP + Orthophosphate (R12934, EC 6.3.3.3). Catalysed by dethiobiotin synthetase: bioD.
D-Glucose 1-phosphate <=> dTDP-glucose. dTTP + D-Glucose 1-phosphate <=> Diphosphate + dTDP-glucose (R02328, EC 2.7.7.24). Catalysed by glucose-1-phosphate thymidylyltransferase: RBQ60_01185.
Decaprenol phosphate + UDP-N-acetyl-D-glucosamine <=> GlcNAc-pyrophosphoryldecaprenol. UDP-N-acetyl-D-glucosamine + Decaprenol phosphate <=> UMP + GlcNAc-pyrophosphoryldecaprenol (R12075, EC 2.7.8.35). Catalysed by UDP-GlcNAc:undecaprenyl-phosphate/decaprenyl-phosphate GlcNAc-1-phosphate transferase: RBQ60_01610.
S-Adenosyl-L-methionine <=> S-Adenosyl-L-homocysteine. S-Adenosyl-L-methionine + DNA cytosine <=> S-Adenosyl-L-homocysteine + 5-Methylcytosine in DNA (R04858, EC 2.1.1.37). Catalysed by DNA (cytosine-5)-methyltransferase 1: RBQ60_06310, dcm (RBQ60_06390), dcm (RBQ60_06885), RBQ60_07600.
UMP <=> UDP. ATP + UMP <=> ADP + UDP (R00158, EC 2.7.4.22). Catalysed by uridylate kinase: pyrH (RBQ60_08400).
Sulfite <=> Hydrogen sulfide. Hydrogen sulfide + 3 NADP+ + 3 H2O <=> Sulfite + 3 NADPH + 3 H+ (R00858, EC 1.8.1.2). Catalysed by anaerobic sulfite reductase subunit C: asrC (RBQ60_12100); anaerobic sulfite reductase subunit A: asrA (RBQ60_12110); anaerobic sulfite reductase subunit B: asrB (RBQ60_12105).
Dihydrolipoylprotein <=> Lipoylprotein. Dihydrolipoylprotein + NAD+ <=> Lipoylprotein + NADH + H+ (R03815, EC 1.8.1.4). Catalysed by dihydrolipoyl dehydrogenase: lpdA.
1-Acyl-sn-glycerol 3-phosphate <=> Phosphatidate. Phosphatidate + CoA <=> 1-Acyl-sn-glycerol 3-phosphate + Acyl-CoA (R02241, EC 2.3.1.51). Catalysed by 1-acyl-sn-glycerol-3-phosphate acyltransferase: RBQ60_02750.
(S)-1-Pyrroline-5-carboxylate <=> L-Proline. L-Proline + NAD+ <=> (S)-1-Pyrroline-5-carboxylate + NADH + H+ (R01248, EC 1.5.1.2). Catalysed by pyrroline-5-carboxylate reductase: proC.
Ectoine <=> N(alpha)-Acetyl-L-2,4-diaminobutyrate. Ectoine + H2O <=> N(alpha)-Acetyl-L-2,4-diaminobutyrate (R09800, EC 3.5.4.44). Catalysed by ectoine hydrolase: RBQ60_04500.
4-Aminobutanoate <=> Succinate semialdehyde. 4-Aminobutanoate + 2-Oxoglutarate <=> Succinate semialdehyde + L-Glutamate (R01648, EC 2.6.1.19). Catalysed by 4-aminobutyrate aminotransferase: RBQ60_09695.
alpha-D-Glucose 6-phosphate <=> D-Glucose 1-phosphate. D-Glucose 1-phosphate <=> alpha-D-Glucose 6-phosphate (R00959, EC 5.4.2.2). Catalysed by phosphoglucomutase: RBQ60_01005.
Phosphatidate <=> CDP-diacylglycerol. CTP + Phosphatidate <=> Diphosphate + CDP-diacylglycerol (R01799, EC 2.7.7.41). Catalysed by phosphatidate cytidylyltransferase: RBQ60_08385.
L-Arogenate <=> L-Phenylalanine. L-Arogenate <=> L-Phenylalanine + H2O + CO2 (R00691, EC 4.2.1.51). Catalysed by chorismate mutase / prephenate dehydratase: RBQ60_11070.
L-Histidine <=> D-Histidine (R12313, EC 5.1.1.24). Catalysed by histidine racemase: RBQ60_14505.
D-Ribose 5-phosphate <=> 5-Phospho-alpha-D-ribose 1-diphosphate. ATP + D-Ribose 5-phosphate <=> AMP + 5-Phospho-alpha-D-ribose 1-diphosphate (R01049, EC 2.7.6.1). Catalysed by ribose-phosphate pyrophosphokinase: RBQ60_01735.
ADP + Orthophosphate <=> ATP + H2O. ATP + H2O <=> ADP + Orthophosphate (R00086, EC 3.6.1.15). Catalysed by nucleoside-triphosphatase: RBQ60_08860.
2-Oxoadipate <=> Glutaryl-CoA. 2-Oxoadipate + CoA + NAD+ <=> Glutaryl-CoA + CO2 + NADH + H+ (R01933, EC 1.2.1.-). Catalysed by dihydrolipoyl dehydrogenase: lpdA.
Malonyl-[acyl-carrier protein] + Hexadecanoyl-[acp] <=> 3-Oxostearoyl-[acp]. Hexadecanoyl-[acp] + Malonyl-[acyl-carrier protein] <=> 3-Oxostearoyl-[acp] + Acyl-carrier protein + CO2 (R07762, EC 2.3.1.179). Catalysed by 3-oxoacyl-[acyl-carrier-protein] synthase II: fabF.
3-Oxostearoyl-[acp] <=> (3R)-3-Hydroxyoctadecanoyl-[acyl-carrier protein]. 3-Oxostearoyl-[acp] + NADPH + H+ <=> (3R)-3-Hydroxyoctadecanoyl-[acyl-carrier protein] + NADP+ (R07763, EC 1.1.1.100). Catalysed by 3-oxoacyl-[acyl-carrier protein] reductase: RBQ60_11320, fabG.
(3R)-3-Hydroxyoctadecanoyl-[acyl-carrier protein] <=> (2E)-Octadecenoyl-[acp]. (3R)-3-Hydroxyoctadecanoyl-[acyl-carrier protein] <=> (2E)-Octadecenoyl-[acp] + H2O (R07764, EC 2.3.1.-, 4.2.1.-). Catalysed by 3-hydroxyacyl-[acyl-carrier-protein] dehydratase: fabZ.
(2E)-Octadecenoyl-[acp] <=> Octadecanoyl-[acyl-carrier protein]. (2E)-Octadecenoyl-[acp] + NADH + H+ <=> Octadecanoyl-[acyl-carrier protein] + NAD+ (R07765, EC 1.3.1.9). Catalysed by enoyl-[acyl-carrier protein] reductase II: RBQ60_11725.
Octanoic acid <=> [Lipoyl-carrier protein E2]-N6-octanoyl-L-lysine. ATP + Octanoic acid + Lipoyl-carrier protein E2 <=> [Lipoyl-carrier protein E2]-N6-octanoyl-L-lysine + AMP + Diphosphate (R12429, EC 6.3.1.20). Catalysed by lipoate---protein ligase: RBQ60_05625, RBQ60_05820, RBQ60_07765.
Retinol <=> Retinal. Retinol + NAD+ <=> Retinal + NADH + H+ (R02124, EC 1.1.1.1). Catalysed by alcohol dehydrogenase: RBQ60_01080.
CoA <=> Acyl-carrier protein. CoA + Apo-[acyl-carrier protein] <=> Adenosine 3',5'-bisphosphate + Acyl-carrier protein (R01625, EC 2.7.8.-). Catalysed by 4'-phosphopantetheinyl transferase: RBQ60_08330.
Pantetheine 4'-phosphate <=> Dephospho-CoA. Dephospho-CoA + H2O <=> Pantetheine 4'-phosphate + AMP (R03036, EC 3.6.1.9). Catalysed by nucleoside triphosphate diphosphatase: mazG (RBQ60_14745).
3-Oxopropanoate <=> beta-Alanine. beta-Alanine + 2-Oxoglutarate <=> 3-Oxopropanoate + L-Glutamate (R00908, EC 2.6.1.19). Catalysed by 4-aminobutyrate aminotransferase: RBQ60_09695.
Propenoyl-CoA <=> Propanoyl-CoA. Propanoyl-CoA + NAD+ <=> Propenoyl-CoA + NADH + H+ (R10161, EC 1.3.1.95). Catalysed by acrylyl-CoA reductase (NADH): RBQ60_06035.
Propanoyl-CoA <=> Propanoyl phosphate. Propanoyl-CoA + Orthophosphate <=> Propanoyl phosphate + CoA (R00921, EC 2.3.1.8). Catalysed by phosphate acetyltransferase: pta.
L-Glutamate <=> L-Glutamine. L-Glutamine + H2O <=> L-Glutamate + Ammonia (R00256, EC 6.3.5.5). Catalysed by carbamoyl-phosphate synthase large subunit: carB; carbamoyl-phosphate synthase small subunit: RBQ60_00185.
2-Oxoglutaramate <=> 2-Oxoglutarate. 2-Oxoglutaramate + H2O <=> 2-Oxoglutarate + Ammonia (R00269, EC 3.5.1.3). Catalysed by omega-amidase: RBQ60_00240.
L-Glutamate <=> D-Glutamate (R00260, EC 5.1.1.3). Catalysed by glutamate racemase: murI (RBQ60_00360).
2-Oxoglutarate <=> L-Glutamate. 2 L-Glutamate + NADP+ <=> L-Glutamine + 2-Oxoglutarate + NADPH + H+ (R00114, EC 1.4.1.13). Catalysed by glutamate synthase (NADPH) small chain: gltA.
(4R)-4-Hydroxy-2-oxoglutarate <=> L-erythro-4-Hydroxyglutamate. L-erythro-4-Hydroxyglutamate + 2-Oxoglutarate <=> (4R)-4-Hydroxy-2-oxoglutarate + L-Glutamate (R05052, EC 2.6.1.1). Catalysed by aspartate aminotransferase: RBQ60_02975, RBQ60_10700; aspartate aminotransferase: RBQ60_11060.
Glycine <=> L-2-Amino-3-oxobutanoic acid. Acetyl-CoA + Glycine <=> CoA + L-2-Amino-3-oxobutanoic acid (R00371, EC 2.3.1.29). Catalysed by glycine C-acetyltransferase: RBQ60_13515.
Glycine <=> L-Threonine. L-Threonine <=> Glycine + Acetaldehyde (R00751, EC 4.1.2.48). Catalysed by threonine aldolase: ltaE (RBQ60_13775).
L-Threonine <=> L-2-Amino-3-oxobutanoic acid. L-Threonine + NAD+ <=> L-2-Amino-3-oxobutanoic acid + NADH + H+ (R01465, EC 1.1.1.103). Catalysed by threonine 3-dehydrogenase: tdh (RBQ60_10180).
Ammonia <=> Hydroxylamine. Ammonia + NAD+ + H2O <=> Hydroxylamine + NADH + H+ (R00143, EC 1.7.99.1). Catalysed by hydroxylamine reductase: hcp (RBQ60_07110), hcp (RBQ60_07460), hcp (RBQ60_07520), hcp (RBQ60_07890), hcp (RBQ60_08110), hcp (RBQ60_08525).
(S)-Lactate <=> Lactoyl-CoA. Lactoyl-CoA + Propanoate <=> (S)-Lactate + Propanoyl-CoA (R01449, EC 2.8.3.1). Catalysed by propionate CoA-transferase: RBQ60_07815, RBQ60_09525, RBQ60_10355.
Lactoyl-CoA <=> Propenoyl-CoA. Lactoyl-CoA <=> Propenoyl-CoA + H2O (R02963, EC 4.2.1.54). Catalysed by lactoyl-CoA dehydratase subunit alpha: RBQ60_10365; lactoyl-CoA dehydratase subunit beta: RBQ60_10360.
Pyruvate <=> Acetyl-CoA. Acetyl-CoA + Formate <=> CoA + Pyruvate (R00212, EC 2.3.1.54). Catalysed by formate C-acetyltransferase: pflB (RBQ60_08530).
Pyruvate <=> (S)-Lactate. (S)-Lactate + NAD+ <=> Pyruvate + NADH + H+ (R00703, EC 1.1.1.27). Catalysed by L-lactate dehydrogenase: RBQ60_00375.
Pyruvate <=> (R)-Lactate. (R)-Lactate + NAD+ <=> Pyruvate + NADH + H+ (R00704, EC 1.1.1.28). Catalysed by D-lactate dehydrogenase: RBQ60_01740.
Pyruvate <=> L-Cysteine. L-Cysteine + H2O <=> Hydrogen sulfide + Pyruvate + Ammonia (R00782, EC 4.4.1.13). Catalysed by cysteine-S-conjugate beta-lyase: RBQ60_09430.
L-Cystine <=> Thiocysteine. L-Cystine + H2O <=> Pyruvate + Ammonia + Thiocysteine (R02408, EC 4.4.1.13). Catalysed by cysteine-S-conjugate beta-lyase: RBQ60_09430.
L-Cysteate <=> 3-Sulfopyruvate. L-Cysteate + 2-Oxoglutarate <=> 3-Sulfopyruvate + L-Glutamate (R02433, EC 2.6.1.1). Catalysed by aspartate aminotransferase: RBQ60_02975, RBQ60_10700; aspartate aminotransferase: RBQ60_11060.
D-Alanine <=> D-Alanyl-D-alanine. ATP + 2 D-Alanine <=> ADP + Orthophosphate + D-Alanyl-D-alanine (R01150, EC 6.3.2.4). Catalysed by D-alanine-D-alanine ligase: RBQ60_00355.
3-Sulfinylpyruvate <=> 3-Sulfino-L-alanine. 3-Sulfino-L-alanine + 2-Oxoglutarate <=> 3-Sulfinylpyruvate + L-Glutamate (R02619, EC 2.6.1.1). Catalysed by aspartate aminotransferase: RBQ60_02975, RBQ60_10700; aspartate aminotransferase: RBQ60_11060.
L-Cysteine + [Enzyme]-cysteine <=> [Enzyme]-S-sulfanylcysteine. [Enzyme]-cysteine + L-Cysteine <=> [Enzyme]-S-sulfanylcysteine + L-Alanine (R07460, EC 2.8.1.7). Catalysed by cysteine desulfurase: RBQ60_01200, RBQ60_09345, nifS (RBQ60_09900).
Mercaptopyruvate <=> L-Cysteine. L-Cysteine + 2-Oxoglutarate <=> Mercaptopyruvate + Glutamate (R00896, EC 2.6.1.1). Catalysed by aspartate aminotransferase: RBQ60_02975, RBQ60_10700; aspartate aminotransferase: RBQ60_11060.
Phosphoenolpyruvate <=> Pyruvate. Nucleoside triphosphate + Pyruvate <=> NDP + Phosphoenolpyruvate (R02320, EC 2.7.1.40). Catalysed by pyruvate kinase: pyk.
L-Threonine O-3-phosphate <=> D-1-Aminopropan-2-ol O-phosphate. L-Threonine O-3-phosphate <=> D-1-Aminopropan-2-ol O-phosphate + CO2 (R06530, EC 4.1.1.81). Catalysed by threonine-phosphate decarboxylase: RBQ60_02155.
2-Oxoglutarate <=> Succinyl-CoA. 2-Oxoglutarate + CoA + NAD+ <=> Succinyl-CoA + CO2 + NADH + H+ (R08549, EC 1.2.1.105). Catalysed by dihydrolipoyl dehydrogenase: lpdA.
2-Methylpropanoyl-CoA <=> 2-Methylprop-2-enoyl-CoA. 2-Methylpropanoyl-CoA + Acceptor <=> 2-Methylprop-2-enoyl-CoA + Reduced acceptor (R02661, EC 1.3.8.1). Catalysed by butyryl-CoA dehydrogenase: RBQ60_12715, RBQ60_13815.
2-Phenylacetamide <=> Phenylacetic acid. 2-Phenylacetamide + H2O <=> Phenylacetic acid + Ammonia (R02540, EC 3.5.1.4). Catalysed by amidase: RBQ60_09565.
Glycerone phosphate <=> Methylglyoxal. Glycerone phosphate <=> Methylglyoxal + Orthophosphate (R01016, EC 4.2.3.3). Catalysed by methylglyoxal synthase: RBQ60_00540.
D-Fructose 6-phosphate <=> D-Fructose 1,6-bisphosphate. Diphosphate + D-Fructose 6-phosphate <=> Orthophosphate + D-Fructose 1,6-bisphosphate (R00764, EC 2.7.1.90). Catalysed by ATP-dependent phosphofructokinase / diphosphate-dependent phosphofructokinase: RBQ60_05760.
GTP <=> GMP. GTP + H2O <=> GMP + Diphosphate (R00426, EC 3.6.1.9). Catalysed by nucleoside triphosphate diphosphatase: mazG.
GTP <=> Guanosine 3'-diphosphate 5'-triphosphate. ATP + GTP <=> AMP + Guanosine 3'-diphosphate 5'-triphosphate (R00429, EC 2.7.6.5). Catalysed by GTP diphosphokinase / guanosine-3',5'-bis(diphosphate) 3'-diphosphatase: RBQ60_12855; GTP pyrophosphokinase: RBQ60_12485, RBQ60_12700.
Guanosine 3',5'-bis(diphosphate) <=> GDP. Guanosine 3',5'-bis(diphosphate) + H2O <=> GDP + Diphosphate (R00336, EC 3.1.7.2). Catalysed by GTP diphosphokinase / guanosine-3',5'-bis(diphosphate) 3'-diphosphatase: RBQ60_12855.
GDP <=> GTP. GTP + Pyruvate <=> GDP + Phosphoenolpyruvate (R00430, EC 2.7.1.40). Catalysed by pyruvate kinase: pyk.
GTP <=> 3',5'-Cyclic GMP. GTP <=> 3',5'-Cyclic GMP + Diphosphate (R00434, EC 4.6.1.1). Catalysed by adenylate cyclase: RBQ60_02125.
Guanine <=> GMP. GMP + Diphosphate <=> Guanine + 5-Phospho-alpha-D-ribose 1-diphosphate (R01229, EC 2.4.2.22, 2.4.2.8). Catalysed by hypoxanthine phosphoribosyltransferase: hpt (RBQ60_13660); xanthine phosphoribosyltransferase: RBQ60_01305.
Xanthine <=> Xanthosine 5'-phosphate. Xanthosine 5'-phosphate + Diphosphate <=> Xanthine + 5-Phospho-alpha-D-ribose 1-diphosphate (R02142, EC 2.4.2.22, 2.4.2.8). Catalysed by hypoxanthine phosphoribosyltransferase: hpt; xanthine phosphoribosyltransferase: RBQ60_01305.
Xanthosine 5'-phosphate <=> Xanthosine. Xanthosine 5'-phosphate + H2O <=> Xanthosine + Orthophosphate (R02719, EC 3.1.3.5). Catalysed by 5'-nucleotidase / UDP-sugar diphosphatase: RBQ60_10625.
Xanthosine <=> Xanthine. Xanthosine + Orthophosphate <=> Xanthine + alpha-D-Ribose 1-phosphate (R02297, EC 2.4.2.1). Catalysed by purine-nucleoside phosphorylase: deoD.
dGTP <=> dGMP. dGTP + H2O <=> dGMP + Diphosphate (R01855, EC 3.6.1.-). Catalysed by XTP/dITP diphosphohydrolase: RBQ60_13385.
dGTP <=> Deoxyguanosine. dGTP + H2O <=> Deoxyguanosine + Triphosphate (R01856, EC 3.1.5.1). Catalysed by dGTPase: RBQ60_00740.
Deoxyguanosine <=> dGMP. dGMP + H2O <=> Deoxyguanosine + Orthophosphate (R01968, EC 3.1.3.5). Catalysed by 5'-nucleotidase / UDP-sugar diphosphatase: RBQ60_10625.
Deoxyguanosine <=> Guanine. Deoxyguanosine + Orthophosphate <=> Guanine + 2-Deoxy-D-ribose 1-phosphate (R01969, EC 2.4.2.1). Catalysed by purine-nucleoside phosphorylase: deoD.
GTP <=> dGTP. GTP + Formate <=> dGTP + CO2 + H2O (R11633, EC 1.1.98.6). Catalysed by ribonucleoside-triphosphate reductase (formate): RBQ60_13465, nrdD (RBQ60_14775).
Dihydrofolate <=> Folate. Dihydrofolate + NAD+ <=> Folate + NADH + H+ (R02235, EC 1.5.1.3). Catalysed by dihydrofolate reductase: RBQ60_00980.
Folate <=> Tetrahydrofolate. Tetrahydrofolate + 2 NAD+ <=> Folate + 2 NADH + 2 H+ (R00937, EC 1.5.1.3). Catalysed by dihydrofolate reductase: RBQ60_00980.
Folinic acid <=> 5,10-Methenyltetrahydrofolate. ATP + Folinic acid + H+ <=> ADP + Orthophosphate + 5,10-Methenyltetrahydrofolate (R02301, EC 6.3.3.2). Catalysed by 5-formyltetrahydrofolate cyclo-ligase: RBQ60_02670.
Tetrahydrofolate <=> 10-Formyltetrahydrofolate. L-Methionyl-tRNA + 10-Formyltetrahydrofolate <=> Tetrahydrofolate + N-Formylmethionyl-tRNA (R03940, EC 2.1.2.9). Catalysed by methionyl-tRNA formyltransferase: fmt (RBQ60_11395).
Tetrahydrofolate <=> 5,10-Methenyltetrahydrofolate. 5'-Phosphoribosylglycinamide + 5,10-Methenyltetrahydrofolate + H2O <=> 5'-Phosphoribosyl-N-formylglycinamide + Tetrahydrofolate (R04326, EC 2.1.2.2). Catalysed by phosphoribosylglycinamide formyltransferase 1: purN.
Folate <=> Tetrahydrofolate. Tetrahydrofolate + 2 NADP+ <=> Folate + 2 NADPH + 2 H+ (R00940, EC 1.5.1.3). Catalysed by dihydrofolate reductase: RBQ60_00980.
Dihydrofolate <=> Folate. Dihydrofolate + NADP+ <=> Folate + NADPH + H+ (R02236, EC 1.5.1.3). Catalysed by dihydrofolate reductase: RBQ60_00980.
L-Methionine <=> Methanethiol. O-Acetyl-L-homoserine + Methanethiol <=> L-Methionine + Acetate (R00651, EC 2.5.1.49). Catalysed by O-acetylhomoserine (thiol)-lyase: RBQ60_09620.
Adenosine <=> Adenine. Adenosine + Orthophosphate <=> Adenine + alpha-D-Ribose 1-phosphate (R01561, EC 2.4.2.1). Catalysed by purine-nucleoside phosphorylase: deoD; purine-nucleoside/S-methyl-5'-thioadenosine phosphorylase / adenosine deaminase: pgeF.
AMP <=> Adenine. AMP + Diphosphate <=> Adenine + 5-Phospho-alpha-D-ribose 1-diphosphate (R00190, EC 2.4.2.7). Catalysed by adenine phosphoribosyltransferase: RBQ60_12900.
ATP <=> AMP. ATP + H2O <=> AMP + Diphosphate (R00087, EC 3.6.1.9). Catalysed by nucleoside triphosphate diphosphatase: mazG.
ATP <=> 3',5'-Cyclic AMP. ATP <=> 3',5'-Cyclic AMP + Diphosphate (R00089, EC 4.6.1.1). Catalysed by adenylate cyclase: RBQ60_02125.
dATP <=> dADP. dATP + Pyruvate <=> dADP + Phosphoenolpyruvate (R01138, EC 2.7.1.40). Catalysed by pyruvate kinase: pyk.
dADP <=> dAMP. ATP + dAMP <=> ADP + dADP (R01547, EC 2.7.4.3). Catalysed by adenylate kinase: RBQ60_12310.
dAMP <=> Deoxyadenosine. dAMP + H2O <=> Deoxyadenosine + Orthophosphate (R02088, EC 3.1.3.5). Catalysed by 5'-nucleotidase / UDP-sugar diphosphatase: RBQ60_10625.
Deoxyadenosine <=> Deoxyinosine. Deoxyadenosine + H2O <=> Deoxyinosine + Ammonia (R02556, EC 3.5.4.4). Catalysed by adenosine deaminase: add.
Deoxyadenosine <=> Adenine. Deoxyadenosine + Orthophosphate <=> Adenine + 2-Deoxy-D-ribose 1-phosphate (R02557, EC 2.4.2.1). Catalysed by purine-nucleoside phosphorylase: deoD.
ATP <=> dATP. ATP + Formate <=> dATP + CO2 + H2O (R11634, EC 1.1.98.6). Catalysed by ribonucleoside-triphosphate reductase (formate): RBQ60_13465, nrdD.
Sulfite <=> Hydrogen sulfide. Sulfite + 3 NADH + 3 H+ <=> Hydrogen sulfide + 3 NAD+ + 3 H2O (R10146). Catalysed by anaerobic sulfite reductase subunit C: asrC; anaerobic sulfite reductase subunit A: asrA; anaerobic sulfite reductase subunit B: asrB.
L-Methionine <=> Methanethiol. L-Methionine + H2O <=> Methanethiol + Ammonia + 2-Oxobutanoate (R00654, EC 4.4.1.11). Catalysed by methionine-gamma-lyase: megL (RBQ60_11760).
Cob(I)yrinate a,c diamide <=> Adenosyl cobyrinate a,c diamide. Cob(I)yrinate a,c diamide + ATP <=> Adenosyl cobyrinate a,c diamide + Triphosphate (R05220, EC 2.5.1.17). Catalysed by cob(I)alamin adenosyltransferase: RBQ60_10785.
1-(5'-Phosphoribosyl)-5-amino-4-imidazolecarboxamide <=> 5-Amino-4-imidazolecarboxyamide. 1-(5'-Phosphoribosyl)-5-amino-4-imidazolecarboxamide + Diphosphate <=> 5-Amino-4-imidazolecarboxyamide + 5-Phospho-alpha-D-ribose 1-diphosphate (R04378, EC 2.4.2.7). Catalysed by adenine phosphoribosyltransferase: RBQ60_12900.
Hypoxanthine <=> Deoxyinosine. Deoxyinosine + Orthophosphate <=> Hypoxanthine + 2-Deoxy-D-ribose 1-phosphate (R02748, EC 2.4.2.1). Catalysed by purine-nucleoside phosphorylase: deoD.
IMP <=> Hypoxanthine. IMP + Diphosphate <=> Hypoxanthine + 5-Phospho-alpha-D-ribose 1-diphosphate (R01132, EC 2.4.2.8). Catalysed by hypoxanthine phosphoribosyltransferase: hpt.
Dimethylallyl diphosphate <=> tRNA containing 6-isopentenyladenosine. Dimethylallyl diphosphate + tRNA adenine <=> Diphosphate + tRNA containing 6-isopentenyladenosine (R01122, EC 2.5.1.75). Catalysed by tRNA dimethylallyltransferase: miaA (RBQ60_10280).
2-Oxobutanoate <=> Propanoyl-CoA. 2 Oxidized ferredoxin + 2-Oxobutanoate + CoA <=> 2 Reduced ferredoxin + Propanoyl-CoA + CO2 + 2 H+ (R01199, EC 1.2.7.1). Catalysed by pyruvate ferredoxin oxidoreductase alpha subunit: porA; pyruvate ferredoxin oxidoreductase beta subunit: RBQ60_09385; pyruvate ferredoxin oxidoreductase delta subunit: RBQ60_09395; pyruvate ferredoxin oxidoreductase gamma subunit: RBQ60_09400.
2-Oxobutanoate <=> Propanoyl-CoA. 2-Oxobutanoate + CoA <=> Propanoyl-CoA + Formate (R06987, EC 2.3.1.54). Catalysed by formate C-acetyltransferase: pflB.
D-Fructose 1-phosphate <=> Glycerone phosphate. D-Fructose 1-phosphate <=> Glycerone phosphate + D-Glyceraldehyde (R02568, EC 4.1.2.13). Catalysed by fructose-bisphosphate aldolase, class II: RBQ60_08820, fba.
alpha-D-Glucose <=> beta-D-Glucose (R01602, EC 5.1.3.3). Catalysed by aldose 1-epimerase: RBQ60_14355.
beta-D-Glucose <=> beta-D-Glucose 6-phosphate. ATP + beta-D-Glucose <=> ADP + beta-D-Glucose 6-phosphate (R01600, EC 2.7.1.2). Catalysed by glucokinase: RBQ60_08825, RBQ60_11530.
CTP <=> CMP. CTP + H2O <=> CMP + Diphosphate (R00515, EC 3.6.1.9). Catalysed by nucleoside triphosphate diphosphatase: mazG.
CMP <=> Cytidine. CMP + H2O <=> Cytidine + Orthophosphate (R00511, EC 3.1.3.5). Catalysed by 5'-nucleotidase / UDP-sugar diphosphatase: RBQ60_10625.
Cytidine <=> Uridine. Cytidine + H2O <=> Uridine + Ammonia (R01878, EC 3.5.4.5). Catalysed by cytidine deaminase: cdd (RBQ60_01420).
Uridine <=> Uracil. Uridine + H2O <=> Uracil + D-Ribose (R01080, EC 3.2.2.3, 3.2.2.8). Catalysed by pyrimidine-specific ribonucleoside hydrolase: RBQ60_08300, RBQ60_08305.
Uracil <=> Pseudouridine 5'-phosphate. Uracil + D-Ribose 5-phosphate <=> Pseudouridine 5'-phosphate + H2O (R01055, EC 4.2.1.70). Catalysed by pseudouridylate synthase: RBQ60_05835.
Cytidine <=> Cytosine. Cytidine + H2O <=> Cytosine + D-Ribose (R02137, EC 3.2.2.8). Catalysed by pyrimidine-specific ribonucleoside hydrolase: RBQ60_08300, RBQ60_08305.
Cytidine <=> Cytosine. Cytidine + Orthophosphate <=> Cytosine + alpha-D-Ribose 1-phosphate (R02296, EC 2.4.2.2). Catalysed by pyrimidine-nucleoside phosphorylase: RBQ60_11590.
CMP <=> Cytidine. ATP + Cytidine <=> ADP + CMP (R00513, EC 2.7.1.48). Catalysed by uridine kinase: RBQ60_00770, udk (RBQ60_01960).
CMP <=> Cytidine. UTP + Cytidine <=> UDP + CMP (R00516). Catalysed by uridine kinase: RBQ60_00770, udk.
